G177_carveme (liaochen1988/Deep_learning_metabolomics_Sergei): Amino acids and related molecules
Organism: an organism or community that the file does not name
4 reactions and 1 gene.
The model file names no subsystems; reactions are grouped by the subsystem or pathway that their identifiers have in BiGG, VMH, KEGG or MetaCyc, so a group may be only a fragment of its pathway.

- L-Glutamine + 5-[(5-phospho-1-deoxyribulos-1-ylamino)methylideneamino]-1-(5-phosphoribosyl)imidazole-4-carboxamide => 5-Amino-1-(5-Phospho-D-ribosyl)imidazole-4-carboxamide + D-erythro-1-(Imidazol-4-yl)glycerol 3-phosphate + L-Glutamate + H+ in the cytosol. Imidazole glycerol 3 phosphate synthase (EC 2.4.2.-, 4.1.3.-), no gene assigned.
- L-Glutamate + 3-(Imidazol-4-yl)-2-oxopropyl phosphate <=> 2-Oxoglutarate + L-Histidinol phosphate in the cytosol. Histidinol phosphate transaminase (EC 2.6.1.9), encoded by PFFPKHCH_00230.
- L methionine R oxide + Reduced thioredoxin => H2O + L-Methionine + Oxidized thioredoxin in the cytosol. L methionine R oxide reductase  trdrd, no gene assigned.
- L Methionine S oxide + Reduced thioredoxin => H2O + L-Methionine + Oxidized thioredoxin in the cytosol. L methionine S oxide reductase  trdrd (EC 1.8.4.13, 1.8.4.14), no gene assigned.